Transport, periplasmatic in Escherichia coli O32 H37 str P4 (part 4 of 6)
Subsystem of AGORA2 Escherichia coli O32 H37 str P4, a genome-scale metabolic model of Escherichia coli O32 H37 str P4, version 2.01. It holds 1143 reactions.

570. L-glutamate transport via proton symport, reversible, periplasmatic (GLUt2rpp)
   L-glutamate [periplasm] + H+ [periplasm] <-> L-glutamate [cytosol] + H+ [cytosol]

571. Major Facilitator (Mfs) Tcdb:2.A.18.6.3, periplasmatic (r1144pp)
   L-glutamate [periplasm] + Sodium [periplasm] -> L-glutamate [cytosol] + Sodium [cytosol]

572. Glycyl-L-asparagine diffusion extracellular to periplasm (GLYASNtex)
   Glycyl-L-asparagine [extracellular space] <-> Glycyl-L-asparagine [periplasm]

573. Glycyl-L-asparagine transport via ABC system, periplasmatic (GLYASNabcpp)
   ATP [cytosol] + Glycyl-L-asparagine [periplasm] + H2O [cytosol] -> ADP [cytosol] + Glycyl-L-asparagine [cytosol] + H+ [cytosol] + phosphate [cytosol]

574. Glycyl-L-aspartate diffusion extracellular to periplasm (GLYASPtex)
   Glycyl-L-aspartate [extracellular space] <-> Glycyl-L-aspartate [periplasm]

575. Glycyl-L-aspartate transport via ABC system, periplasmatic (GLYASPabcpp)
   ATP [cytosol] + Glycyl-L-aspartate [periplasm] + H2O [cytosol] -> ADP [cytosol] + Glycyl-L-aspartate [cytosol] + H+ [cytosol] + phosphate [cytosol]

576. glycine betaine diffusion extracellular to periplasm (GLYBtex)
   glycine betaine [extracellular space] <-> glycine betaine [periplasm]

577. Glycine betaine transport via ABC system, periplasmatic (GLYBabcpp)
   ATP [cytosol] + glycine betaine [periplasm] + H2O [cytosol] -> ADP [cytosol] + glycine betaine [cytosol] + H+ [cytosol] + phosphate [cytosol]

578. Glycine betaine transport via proton symport, reversible, periplasmatic (GLYBt2rpp)
   glycine betaine [periplasm] + H+ [periplasm] <-> glycine betaine [cytosol] + H+ [cytosol]

579. Glycerol 3-phosphate diffusion extracellular to periplasm (GLYC3Ptex)
   Glycerol 3-phosphate [extracellular space] <-> Glycerol 3-phosphate [periplasm]

580. sn-Glycerol 3-phosphate transport via ABC system, periplasmatic (GLYC3Pabcpp), EC 3.6.3.20
   ATP [cytosol] + Glycerol 3-phosphate [periplasm] + H2O [cytosol] -> ADP [cytosol] + Glycerol 3-phosphate [cytosol] + H+ [cytosol] + phosphate [cytosol]

581. glycerol-3-phosphate transport in via proton symport irreversible, periplasmatic (GLYC3Ptipp)
   Glycerol 3-phosphate [periplasm] + H+ [periplasm] -> Glycerol 3-phosphate [cytosol] + H+ [cytosol]

582. Gly-Cys diffusion extracellular to periplasm (GLYCYStex)
   Gly-Cys [extracellular space] <-> Gly-Cys [periplasm]

583. Gly-Cys ABC transporter, periplasmatic (GLYCYSabcpp)
   ATP [cytosol] + Gly-Cys [periplasm] + H2O [cytosol] -> ADP [cytosol] + Gly-Cys [cytosol] + H+ [cytosol] + phosphate [cytosol]

584. Glycerol diffusion extracellular to periplasm (GLYCtex)
   Glycerol [extracellular space] <-> Glycerol [periplasm]

585. Glycerol Transport via Channel, periplasmatic (GLYCtpp)
   Glycerol [cytosol] <-> Glycerol [periplasm]

586. Glycyl-L-glutamine diffusion extracellular to periplasm (GLYGLNtex)
   Glycyl-L-glutamine [extracellular space] <-> Glycyl-L-glutamine [periplasm]

587. Glycyl-L-glutamine transport via ABC system, periplasmatic (GLYGLNabcpp)
   ATP [cytosol] + Glycyl-L-glutamine [periplasm] + H2O [cytosol] -> ADP [cytosol] + Glycyl-L-glutamine [cytosol] + H+ [cytosol] + phosphate [cytosol]

588. Glycyl-L-glutamate diffusion extracellular to periplasm (GLYGLUtex)
   Glycyl-L-glutamate [extracellular space] <-> Glycyl-L-glutamate [periplasm]

589. Glycyl-L-glutamate transport via ABC system, periplasmatic (GLYGLUabcpp)
   ATP [cytosol] + Glycyl-L-glutamate [periplasm] + H2O [cytosol] -> ADP [cytosol] + Glycyl-L-glutamate [cytosol] + H+ [cytosol] + phosphate [cytosol]

590. Glycylleucine diffusion extracellular to periplasm (GLYLEUtex)
   Glycylleucine [extracellular space] <-> Glycylleucine [periplasm]

591. Transport of Glycylleucine by the Apical Pept1 Amino Acid Transporters, periplasmatic (GLYLEUPEPT1tcpp)
   Glycylleucine [periplasm] + H+ [periplasm] -> Glycylleucine [cytosol] + H+ [cytosol]

592. Glycyl-L-methionine diffusion extracellular to periplasm (GLYMETtex)
   Glycyl-L-methionine [extracellular space] <-> Glycyl-L-methionine [periplasm]

593. Glycyl-L-methionine transport via ABC system, periplasmatic (GLYMETabcpp)
   ATP [cytosol] + Glycyl-L-methionine [periplasm] + H2O [cytosol] -> ADP [cytosol] + Glycyl-L-methionine [cytosol] + H+ [cytosol] + phosphate [cytosol]

594. Glycylphenylalanine diffusion extracellular to periplasm (GLYPHEtex)
   Glycylphenylalanine [extracellular space] <-> Glycylphenylalanine [periplasm]

595. Glycyl-L-phenylalanine transport via ABC system, periplasmatic (GLYPHEabcpp)
   ATP [cytosol] + Glycylphenylalanine [periplasm] + H2O [cytosol] -> ADP [cytosol] + Glycylphenylalanine [cytosol] + H+ [cytosol] + phosphate [cytosol]

596. Glycylproline diffusion extracellular to periplasm (GLYPROtex)
   Glycylproline [extracellular space] <-> Glycylproline [periplasm]

597. Glycyl-L-proline transport via ABC system, periplasmatic (GLYPROabcpp)
   ATP [cytosol] + Glycylproline [periplasm] + H2O [cytosol] -> ADP [cytosol] + Glycylproline [cytosol] + H+ [cytosol] + phosphate [cytosol]

598. Glycyl-L-tyrosine diffusion extracellular to periplasm (GLYTYRtex)
   Glycyl-L-tyrosine [extracellular space] <-> Glycyl-L-tyrosine [periplasm]

599. Glycyl-L-tyrosine transport via ABC system, periplasmatic (GLYTYRabcpp)
   ATP [cytosol] + Glycyl-L-tyrosine [periplasm] + H2O [cytosol] -> ADP [cytosol] + Glycyl-L-tyrosine [cytosol] + H+ [cytosol] + phosphate [cytosol]

600. Glycine diffusion extracellular to periplasm (GLYtex)
   Glycine [extracellular space] <-> Glycine [periplasm]

601. Glycine Reversible Transport via Proton Symport, periplasmatic (GLYt2rpp)
   Glycine [periplasm] + H+ [periplasm] <-> Glycine [cytosol] + H+ [cytosol]

602. Gemfibrozil 1-O-Beta-Glucuronide diffusion extracellular to periplasm (GMFL_GLCtex)
   Gemfibrozil 1-O-Beta-Glucuronide [extracellular space] <-> Gemfibrozil 1-O-Beta-Glucuronide [periplasm]

603. Glucuronate transport in via proton symport Gemfibrozil 1-O-Beta-Glucuronide, periplasmatic (GMFL_GLCt2pp)
   Gemfibrozil 1-O-Beta-Glucuronide [periplasm] + H+ [periplasm] -> Gemfibrozil 1-O-Beta-Glucuronide [cytosol] + H+ [cytosol]

604. M3 Glucuronide diffusion extracellular to periplasm (GMFL_MIII_GLCtex)
   M3 Glucuronide [extracellular space] <-> M3 Glucuronide [periplasm]

605. Glucuronate transport in via proton symport M3 Glucuronide, periplasmatic (GMFL_MIII_GLCt2pp)
   M3 Glucuronide [periplasm] + H+ [periplasm] -> M3 Glucuronide [cytosol] + H+ [cytosol]

606. beta-glucuronidase reaction product export Gemfibrozil M3 (Benzoic Acid Metabolite), periplasmatic (GMFL_MIIItepp)
   Gemfibrozil M3 (Benzoic Acid Metabolite) [cytosol] -> Gemfibrozil M3 (Benzoic Acid Metabolite) [periplasm]

607. Gemfibrozil M3 (Benzoic Acid Metabolite) diffusion extracellular to periplasm (GMFL_MIIItex)
   Gemfibrozil M3 (Benzoic Acid Metabolite) [extracellular space] <-> Gemfibrozil M3 (Benzoic Acid Metabolite) [periplasm]

608. M2 Glucuronide diffusion extracellular to periplasm (GMFL_MII_GLCtex)
   M2 Glucuronide [extracellular space] <-> M2 Glucuronide [periplasm]

609. Glucuronate transport in via proton symport M2 Glucuronide, periplasmatic (GMFL_MII_GLCt2pp)
   M2 Glucuronide [periplasm] + H+ [periplasm] -> M2 Glucuronide [cytosol] + H+ [cytosol]

610. beta-glucuronidase reaction product export Gemfibrozil M2 (Benzyl Alcohol Metabolite), periplasmatic (GMFL_MIItepp)
   Gemfibrozil M2 (Benzyl Alcohol Metabolite) [cytosol] -> Gemfibrozil M2 (Benzyl Alcohol Metabolite) [periplasm]

611. Gemfibrozil M2 (Benzyl Alcohol Metabolite) diffusion extracellular to periplasm (GMFL_MIItex)
   Gemfibrozil M2 (Benzyl Alcohol Metabolite) [extracellular space] <-> Gemfibrozil M2 (Benzyl Alcohol Metabolite) [periplasm]

612. M1 Glucuronide diffusion extracellular to periplasm (GMFL_MI_GLCtex)
   M1 Glucuronide [extracellular space] <-> M1 Glucuronide [periplasm]

613. Glucuronate transport in via proton symport M1 Glucuronide, periplasmatic (GMFL_MI_GLCt2pp)
   M1 Glucuronide [periplasm] + H+ [periplasm] -> M1 Glucuronide [cytosol] + H+ [cytosol]

614. beta-glucuronidase reaction product export Gemfibrozil M1 (4-Ring Hydroxylated Metabolite), periplasmatic (GMFL_MItepp)
   Gemfibrozil M1 (4-Ring Hydroxylated Metabolite) [cytosol] -> Gemfibrozil M1 (4-Ring Hydroxylated Metabolite) [periplasm]

615. Gemfibrozil M1 (4-Ring Hydroxylated Metabolite) diffusion extracellular to periplasm (GMFL_MItex)
   Gemfibrozil M1 (4-Ring Hydroxylated Metabolite) [extracellular space] <-> Gemfibrozil M1 (4-Ring Hydroxylated Metabolite) [periplasm]

616. beta-glucuronidase reaction product export Gemfibrozil, periplasmatic (GMFLtepp)
   Gemfibrozil [cytosol] -> Gemfibrozil [periplasm]

617. Gemfibrozil diffusion extracellular to periplasm (GMFLtex)
   Gemfibrozil [extracellular space] <-> Gemfibrozil [periplasm]

618. Guanosine diffusion extracellular to periplasm (GSNtex)
   Guanosine [extracellular space] <-> Guanosine [periplasm]

619. Guanosine Transport in via Proton Symport Reversible, periplasmatic (GSNt2rpp)
   Guanosine [periplasm] + H+ [periplasm] <-> Guanosine [cytosol] + H+ [cytosol]

620. glucuronide-thiomethyl-acetaminophen conjugate diffusion extracellular to periplasm (GTACMPtex)
   glucuronide-thiomethyl-acetaminophen conjugate [extracellular space] <-> glucuronide-thiomethyl-acetaminophen conjugate [periplasm]

621. Glucuronate transport in via proton symport glucuronide-thiomethyl-acetaminophen conjugate, periplasmatic (GTACMPt2pp)
   glucuronide-thiomethyl-acetaminophen conjugate [periplasm] + H+ [periplasm] -> glucuronide-thiomethyl-acetaminophen conjugate [cytosol] + H+ [cytosol]

622. Water diffusion extracellular to periplasm (H2Otex)
   H2O [extracellular space] <-> H2O [periplasm]

623. H2O Transport via Diffusion, periplasmatic (H2Otpp)
   H2O [periplasm] <-> H2O [cytosol]

624. hydrogen transport, periplasmatic (H2tdpp)
   Hydrogen [cytosol] <-> Hydrogen [periplasm]

625. Hydrogen diffusion extracellular to periplasm (H2tex)
   Hydrogen [extracellular space] <-> Hydrogen [periplasm]

626. Hexadecanoate (n-C16:0) diffusion extracellular to periplasm (HDCAtex)
   Hexadecanoate (n-C16:0) [extracellular space] <-> Hexadecanoate (n-C16:0) [periplasm]

627. Hexadecanoate transport via proton symport, periplasmatic (HDCAt2pp)
   H+ [periplasm] + Hexadecanoate (n-C16:0) [periplasm] -> H+ [cytosol] + Hexadecanoate (n-C16:0) [cytosol]

628. hexanesulfonate diffusion extracellular to periplasm (HEXStex)
   hexanesulfonate [extracellular space] <-> hexanesulfonate [periplasm]

629. hexanesulfonate transport via ABC system, periplasmatic (HEXSabcpp)
   ATP [cytosol] + H2O [cytosol] + hexanesulfonate [periplasm] -> ADP [cytosol] + H+ [cytosol] + hexanesulfonate [cytosol] + phosphate [cytosol]

630. Mercury (Hg+2) ABC transporter, periplasmatic (HG2abcpp)
   ATP [cytosol] + H2O [cytosol] + Hg2+ [cytosol] -> ADP [cytosol] + H+ [cytosol] + Hg2+ [periplasm] + phosphate [cytosol]

631. Hg2+ diffusion extracellular to periplasm (HG2tex)
   Hg2+ [extracellular space] <-> Hg2+ [periplasm]

632. L-histidine diffusion extracellular to periplasm (HIS_Ltex)
   L-histidine [extracellular space] <-> L-histidine [periplasm]

633. Transport of L-Histidine by Y+ Transporter, periplasmatic (HISCAT1pp)
   L-histidine [cytosol] <-> L-histidine [periplasm]

634. L-histidine transport via ABC system, periplasmatic (HISabcpp), EC 3.6.3.21
   ATP [cytosol] + H2O [cytosol] + L-histidine [periplasm] -> ADP [cytosol] + H+ [cytosol] + L-histidine [cytosol] + phosphate [cytosol]

635. L histidine transport in via proton symport, periplasmatic (HISt2pp)
   H+ [periplasm] + L-histidine [periplasm] -> H+ [cytosol] + L-histidine [cytosol]

636. Hesperetin 3,7-Diglucuronide diffusion extracellular to periplasm (HST_37_DIGLCtex)
   Hesperetin 3,7-Diglucuronide [extracellular space] <-> Hesperetin 3,7-Diglucuronide [periplasm]

637. Glucuronate transport in via proton symport Hesperetin 3 7-Diglucuronide, periplasmatic (HST_37_DIGLCt2pp)
   H+ [periplasm] + Hesperetin 3,7-Diglucuronide [periplasm] -> H+ [cytosol] + Hesperetin 3,7-Diglucuronide [cytosol]

638. Hesperetin 3-O-Glucuronide 7-Sulfate diffusion extracellular to periplasm (HST_3GLC_7Stex)
   Hesperetin 3-O-Glucuronide 7-Sulfate [extracellular space] <-> Hesperetin 3-O-Glucuronide 7-Sulfate [periplasm]

639. Glucuronate transport in via proton symport Hesperetin 3-O-Glucuronide 7-Sulfate, periplasmatic (HST_3GLC_7St2pp)
   H+ [periplasm] + Hesperetin 3-O-Glucuronide 7-Sulfate [periplasm] -> H+ [cytosol] + Hesperetin 3-O-Glucuronide 7-Sulfate [cytosol]

640. Hesperetin 3-O-Glucuronide (Aglycone Of Hesperidin) diffusion extracellular to periplasm (HST_3_GLCtex)
   Hesperetin 3-O-Glucuronide (Aglycone Of Hesperidin) [extracellular space] <-> Hesperetin 3-O-Glucuronide (Aglycone Of Hesperidin) [periplasm]

641. Glucuronate transport in via proton symport Hesperetin 3-O-Glucuronide (Aglycone Of Hesperidin), periplasmatic (HST_3_GLCt2pp)
   H+ [periplasm] + Hesperetin 3-O-Glucuronide (Aglycone Of Hesperidin) [periplasm] -> H+ [cytosol] + Hesperetin 3-O-Glucuronide (Aglycone Of Hesperidin) [cytosol]

642. beta-glucuronidase reaction product export Hesperetin 3-O-Glucuronide (Aglycone Of Hesperidin), periplasmatic (HST_3_GLCtepp)
   Hesperetin 3-O-Glucuronide (Aglycone Of Hesperidin) [cytosol] -> Hesperetin 3-O-Glucuronide (Aglycone Of Hesperidin) [periplasm]

643. beta-glucuronidase reaction product export Hesperetin 3-O-Sulfate, periplasmatic (HST_3_Stepp)
   Hesperetin 3-O-Sulfate [cytosol] -> Hesperetin 3-O-Sulfate [periplasm]

644. Hesperetin 3-O-Sulfate diffusion extracellular to periplasm (HST_3_Stex)
   Hesperetin 3-O-Sulfate [extracellular space] <-> Hesperetin 3-O-Sulfate [periplasm]

645. Hesperetin 7-O-Glucuronide 3-Sulfate diffusion extracellular to periplasm (HST_7GLC_3Stex)
   Hesperetin 7-O-Glucuronide 3-Sulfate [extracellular space] <-> Hesperetin 7-O-Glucuronide 3-Sulfate [periplasm]

646. Glucuronate transport in via proton symport Hesperetin 7-O-Glucuronide 3-Sulfate, periplasmatic (HST_7GLC_3St2pp)
   H+ [periplasm] + Hesperetin 7-O-Glucuronide 3-Sulfate [periplasm] -> H+ [cytosol] + Hesperetin 7-O-Glucuronide 3-Sulfate [cytosol]

647. Hesperetin 7-O-Glucuronide (Aglycone Of Hesperidin) diffusion extracellular to periplasm (HST_7_GLCtex)
   Hesperetin 7-O-Glucuronide (Aglycone Of Hesperidin) [extracellular space] <-> Hesperetin 7-O-Glucuronide (Aglycone Of Hesperidin) [periplasm]

648. Glucuronate transport in via proton symport Hesperetin 7-O-Glucuronide (Aglycone Of Hesperidin), periplasmatic (HST_7_GLCt2pp)
   H+ [periplasm] + Hesperetin 7-O-Glucuronide (Aglycone Of Hesperidin) [periplasm] -> H+ [cytosol] + Hesperetin 7-O-Glucuronide (Aglycone Of Hesperidin) [cytosol]

649. beta-glucuronidase reaction product export Hesperetin 7-O-Glucuronide (Aglycone Of Hesperidin), periplasmatic (HST_7_GLCtepp)
   Hesperetin 7-O-Glucuronide (Aglycone Of Hesperidin) [cytosol] -> Hesperetin 7-O-Glucuronide (Aglycone Of Hesperidin) [periplasm]

650. beta-glucuronidase reaction product export Hesperetin 7-O-Sulfate, periplasmatic (HST_7_Stepp)
   Hesperetin 7-O-Sulfate [cytosol] -> Hesperetin 7-O-Sulfate [periplasm]

651. Hesperetin 7-O-Sulfate diffusion extracellular to periplasm (HST_7_Stex)
   Hesperetin 7-O-Sulfate [extracellular space] <-> Hesperetin 7-O-Sulfate [periplasm]

652. beta-glucuronidase reaction product export Hesperetin, periplasmatic (HSTtepp)
   Hesperetin [cytosol] -> Hesperetin [periplasm]

653. Hesperetin diffusion extracellular to periplasm (HSTtex)
   Hesperetin [extracellular space] <-> Hesperetin [periplasm]

654. Hypoxanthine diffusion extracellular to periplasm (HXANtex)
   Hypoxanthine [extracellular space] <-> Hypoxanthine [periplasm]

655. Hypoxanthine transport irreversible, periplasmatic (HYXNtipp)
   Hypoxanthine [periplasm] -> Hypoxanthine [cytosol]

656. proton diffusion extracellular to periplasm (Htex)
   H+ [extracellular space] <-> H+ [periplasm]

657. ibuprofen acyl glucuronide diffusion extracellular to periplasm (IBUPGLUCtex)
   ibuprofen acyl glucuronide [extracellular space] <-> ibuprofen acyl glucuronide [periplasm]

658. Glucuronate transport in via proton symport ibuprofen acyl glucuronide, periplasmatic (IBUPGLUCt2pp)
   H+ [periplasm] + ibuprofen acyl glucuronide [periplasm] -> H+ [cytosol] + ibuprofen acyl glucuronide [cytosol]

659. beta-glucuronidase reaction product export ibuprofen-S, periplasmatic (IBUP_Stepp)
   ibuprofen-S [cytosol] -> ibuprofen-S [periplasm]

660. ibuprofen-S diffusion extracellular to periplasm (IBUP_Stex)
   ibuprofen-S [extracellular space] <-> ibuprofen-S [periplasm]

661. L-Idonate diffusion extracellular to periplasm (IDON_Ltex)
   L-Idonate [extracellular space] <-> L-Idonate [periplasm]

662. L-idonate transport via proton symport, reversible, periplasmatic (IDONt2rpp), EC 3.6.3
   H+ [periplasm] + L-Idonate [periplasm] <-> H+ [cytosol] + L-Idonate [cytosol]

663. L-isoleucine diffusion extracellular to periplasm (ILE_Ltex)
   L-isoleucine [extracellular space] <-> L-isoleucine [periplasm]

664. L-isoleucine transport via ABC system, periplasmatic (ILEabcpp)
   ATP [cytosol] + H2O [cytosol] + L-isoleucine [periplasm] -> ADP [cytosol] + H+ [cytosol] + L-isoleucine [cytosol] + phosphate [cytosol]

665. L-isoleucine reversible transport via proton symport, periplasmatic (ILEt2rpp)
   H+ [periplasm] + L-isoleucine [periplasm] <-> H+ [cytosol] + L-isoleucine [cytosol]

666. Indomethacin Glucuronide diffusion extracellular to periplasm (IMN_GLCtex)
   Indomethacin Glucuronide [extracellular space] <-> Indomethacin Glucuronide [periplasm]

667. Glucuronate transport in via proton symport Indomethacin Glucuronide, periplasmatic (IMN_GLCt2pp)
   H+ [periplasm] + Indomethacin Glucuronide [periplasm] -> H+ [cytosol] + Indomethacin Glucuronide [cytosol]

668. beta-glucuronidase reaction product export Indomethacin, periplasmatic (IMNtepp)
   Indomethacin [cytosol] -> Indomethacin [periplasm]

669. Indomethacin diffusion extracellular to periplasm (IMNtex)
   Indomethacin [extracellular space] <-> Indomethacin [periplasm]

670. indole-3-acetate diffusion extracellular to periplasm (IND3ACtex)
   indole-3-acetate [extracellular space] <-> indole-3-acetate [periplasm]

671. Indole-3-acetate transport in via proton symport reversible, periplasmatic (IND3ACt2rpp)
   H+ [periplasm] + indole-3-acetate [periplasm] <-> H+ [cytosol] + indole-3-acetate [cytosol]

672. Indole diffusion extracellular to periplasm (INDOLEtex)
   Indole [extracellular space] <-> Indole [periplasm]

673. Indole transport via proton symport, reversible, periplasmatic (INDOLEt2rpp)
   H+ [periplasm] + Indole [periplasm] <-> H+ [cytosol] + Indole [cytosol]

674. Inosine diffusion extracellular to periplasm (INStex)
   Inosine [extracellular space] <-> Inosine [periplasm]

675. Inosine Transport in via Proton Symport, Reversible, periplasmatic (INSt2pp)
   H+ [periplasm] + Inosine [periplasm] <-> H+ [cytosol] + Inosine [cytosol]

676. Indanyl Glucuronide M1 diffusion extracellular to periplasm (INV_M1tex)
   Indanyl Glucuronide M1 [extracellular space] <-> Indanyl Glucuronide M1 [periplasm]

677. Glucuronate transport in via proton symport Indanyl Glucuronide M1, periplasmatic (INV_M1t2pp)
   H+ [periplasm] + Indanyl Glucuronide M1 [periplasm] -> H+ [cytosol] + Indanyl Glucuronide M1 [cytosol]

678. beta-glucuronidase reaction product export Indinavir, periplasmatic (INVtepp)
   Indinavir [cytosol] -> Indinavir [periplasm]

679. Indinavir diffusion extracellular to periplasm (INVtex)
   Indinavir [extracellular space] <-> Indinavir [periplasm]

680. Isethionic acid diffusion extracellular to periplasm (ISETACtex)
   Isethionic acid [extracellular space] <-> Isethionic acid [periplasm]

681. isethionate transport via ABC system, periplasmatic (ISETACabcpp)
   ATP [cytosol] + H2O [cytosol] + Isethionic acid [periplasm] -> ADP [cytosol] + H+ [cytosol] + Isethionic acid [cytosol] + phosphate [cytosol]

682. Isoniazid diffusion extracellular to periplasm (ISNZDtex)
   Isoniazid [extracellular space] <-> Isoniazid [periplasm]

683. Isoniazid permease, periplasmatic (ISNZDppp)
   Isoniazid [periplasm] <-> Isoniazid [cytosol]

684. Isosorbide 5-Mononitrate 2-Beta-D-Glucuronide diffusion extracellular to periplasm (ISOSORBIDE_5MN_GLCtex)
   Isosorbide 5-Mononitrate 2-Beta-D-Glucuronide [extracellular space] <-> Isosorbide 5-Mononitrate 2-Beta-D-Glucuronide [periplasm]

685. Glucuronate transport in via proton symport Isosorbide 5-Mononitrate 2-Beta-D-Glucuronide, periplasmatic (ISOSORBIDE_5MN_GLCt2pp)
   H+ [periplasm] + Isosorbide 5-Mononitrate 2-Beta-D-Glucuronide [periplasm] -> H+ [cytosol] + Isosorbide 5-Mononitrate 2-Beta-D-Glucuronide [cytosol]

686. beta-glucuronidase reaction product export Isosorbide 5-Mononitrate, periplasmatic (ISOSORBIDE_5MNtepp)
   Isosorbide 5-Mononitrate [cytosol] -> Isosorbide 5-Mononitrate [periplasm]

687. Isosorbide 5-Mononitrate  diffusion extracellular to periplasm (ISOSORBIDE_5MNtex)
   Isosorbide 5-Mononitrate [extracellular space] <-> Isosorbide 5-Mononitrate [periplasm]

688. Ketoprofen Glucuronide diffusion extracellular to periplasm (KPROFEN_GLCtex)
   Ketoprofen Glucuronide [extracellular space] <-> Ketoprofen Glucuronide [periplasm]

689. Glucuronate transport in via proton symport Ketoprofen Glucuronide, periplasmatic (KPROFEN_GLCt2pp)
   H+ [periplasm] + Ketoprofen Glucuronide [periplasm] -> H+ [cytosol] + Ketoprofen Glucuronide [cytosol]

690. beta-glucuronidase reaction product export Ketoprofen (2-(3-Benzoylphenyl)Propionic Acid), periplasmatic (KPROFENtepp)
   Ketoprofen (2-(3-Benzoylphenyl)Propionic Acid) [cytosol] -> Ketoprofen (2-(3-Benzoylphenyl)Propionic Acid) [periplasm]

691. Ketoprofen (2-(3-Benzoylphenyl)Propionic Acid) diffusion extracellular to periplasm (KPROFENtex)
   Ketoprofen (2-(3-Benzoylphenyl)Propionic Acid) [extracellular space] <-> Ketoprofen (2-(3-Benzoylphenyl)Propionic Acid) [periplasm]

692. potassium diffusion extracellular to periplasm (Ktex)
   potassium [extracellular space] <-> potassium [periplasm]

693. potassium transport via uniport reversible (facilitated diffusion), periplasmatic (Kt1rpp)
   potassium [periplasm] <-> potassium [cytosol]

694. potassium proton antiporter irreversible, periplasmatic (Kt3pp)
   H+ [periplasm] + potassium [cytosol] -> H+ [cytosol] + potassium [periplasm]

695. Lactulose diffusion extracellular to periplasm (LACTLtex)
   Lactulose [extracellular space] <-> Lactulose [periplasm]

696. Lactulose transport via proton symport, periplasmatic (LACTLtpp)
   H+ [periplasm] + Lactulose [periplasm] <-> H+ [cytosol] + Lactulose [cytosol]

697. D-lactate diffusion extracellular to periplasm (LAC_Dtex)
   D-lactate [extracellular space] <-> D-lactate [periplasm]

698. D-Lactate Transport via Proton Symport, periplasmatic (D_LACt2pp)
   H+ [periplasm] + D-lactate [periplasm] <-> H+ [cytosol] + D-lactate [cytosol]

699. L-lactate diffusion extracellular to periplasm (LAC_Ltex)
   L-lactate [extracellular space] <-> L-lactate [periplasm]

700. L-Lactate Reversible Transport via Proton Symport, periplasmatic (L_LACt2rpp)
   H+ [periplasm] + L-lactate [periplasm] <-> H+ [cytosol] + L-lactate [cytosol]

701. Lactose diffusion extracellular to periplasm (LCTStex)
   Lactose [extracellular space] <-> Lactose [periplasm]

702. lactose transport via ABC system (import), periplasmatic (LCTSabcpp)
   ATP [cytosol] + H2O [cytosol] + Lactose [periplasm] -> ADP [cytosol] + H+ [cytosol] + Lactose [cytosol] + phosphate [cytosol]

703. Lactose transport via proton symport, periplasmatic (LCTStpp)
   H+ [periplasm] + Lactose [periplasm] <-> H+ [cytosol] + Lactose [cytosol]

704. L-cysteate(1-) diffusion extracellular to periplasm (LCYSTtex)
   L-cysteate(1-) [extracellular space] <-> L-cysteate(1-) [periplasm]

705. L-cysteate transport via ABC system, periplasmatic (LCYSTabcpp)
   L-cysteate(1-) [periplasm] + ATP [cytosol] + H2O [cytosol] -> L-cysteate(1-) [cytosol] + ADP [cytosol] + H+ [cytosol] + phosphate [cytosol]

706. L-leucine diffusion extracellular to periplasm (LEU_Ltex)
   L-leucine [extracellular space] <-> L-leucine [periplasm]

707. L-leucine transport via ABC system, periplasmatic (LEUabcpp)
   ATP [cytosol] + H2O [cytosol] + L-leucine [periplasm] -> ADP [cytosol] + H+ [cytosol] + L-leucine [cytosol] + phosphate [cytosol]

708. L-leucine reversible transport via proton symport, periplasmatic (LEUt2rpp)
   H+ [periplasm] + L-leucine [periplasm] <-> H+ [cytosol] + L-leucine [cytosol]

709. beta-glucuronidase reaction product export Losartan-E3174/ losartan-M6, periplasmatic (LST4EXPtepp)
   Losartan-E3174/ losartan-M6 [cytosol] -> Losartan-E3174/ losartan-M6 [periplasm]

710. Losartan-E3174/ losartan-M6 diffusion extracellular to periplasm (LST4EXPtex)
   Losartan-E3174/ losartan-M6 [extracellular space] <-> Losartan-E3174/ losartan-M6 [periplasm]

711. Losartan-N1-glucuronide diffusion extracellular to periplasm (LSTN1GLUCtex)
   Losartan-N1-glucuronide [extracellular space] <-> Losartan-N1-glucuronide [periplasm]

712. Glucuronate transport in via proton symport Losartan-N1-glucuronide, periplasmatic (LSTN1GLUCt2pp)
   H+ [periplasm] + Losartan-N1-glucuronide [periplasm] -> H+ [cytosol] + Losartan-N1-glucuronide [cytosol]

713. Losartan-M4 (glucuronide derivative) diffusion extracellular to periplasm (LSTNM4tex)
   Losartan-M4 (glucuronide derivative) [extracellular space] <-> Losartan-M4 (glucuronide derivative) [periplasm]

714. Glucuronate transport in via proton symport Losartan-M4 (glucuronide derivative), periplasmatic (LSTNM4t2pp)
   H+ [periplasm] + Losartan-M4 (glucuronide derivative) [periplasm] -> H+ [cytosol] + Losartan-M4 (glucuronide derivative) [cytosol]

715. Losartan-N2-glucuronide / Losartan-M7 diffusion extracellular to periplasm (LSTNM7tex)
   Losartan-N2-glucuronide / Losartan-M7 [extracellular space] <-> Losartan-N2-glucuronide / Losartan-M7 [periplasm]

716. Glucuronate transport in via proton symport Losartan-N2-glucuronide / Losartan-M7, periplasmatic (LSTNM7t2pp)
   H+ [periplasm] + Losartan-N2-glucuronide / Losartan-M7 [periplasm] -> H+ [cytosol] + Losartan-N2-glucuronide / Losartan-M7 [cytosol]

717. beta-glucuronidase reaction product export Losartan, periplasmatic (LSTNtepp)
   Losartan [cytosol] -> Losartan [periplasm]

718. Losartan diffusion extracellular to periplasm (LSTNtex)
   Losartan [extracellular space] <-> Losartan [periplasm]

719. Maltohexaose diffusion extracellular to periplasm (MALTHXtex)
   Maltohexaose [extracellular space] <-> Maltohexaose [periplasm]

720. maltohexaose transport via ABC system, periplasmatic (MALTHXabcpp)
   ATP [cytosol] + H2O [cytosol] + Maltohexaose [periplasm] -> ADP [cytosol] + H+ [cytosol] + Maltohexaose [cytosol] + phosphate [cytosol]

721. maltotriose diffusion extracellular to periplasm (MALTTRtex)
   maltotriose [extracellular space] <-> maltotriose [periplasm]

722. Maltotriose transport via ABC system, periplasmatic (MALTTRabcpp), EC 3.6.3
   ATP [cytosol] + H2O [cytosol] + maltotriose [periplasm] -> ADP [cytosol] + H+ [cytosol] + maltotriose [cytosol] + phosphate [cytosol]

723. Maltose diffusion extracellular to periplasm (MALTtex)
   Maltose [extracellular space] <-> Maltose [periplasm]

724. maltose transport via ABC system, periplasmatic (MALTabcpp), EC 3.6.3.19
   ATP [cytosol] + H2O [cytosol] + Maltose [periplasm] -> ADP [cytosol] + H+ [cytosol] + Maltose [cytosol] + phosphate [cytosol]

725. maltose transport via PEP:Pyr PTS, periplasmatic (MALTptspp)
   Maltose [periplasm] + Phosphoenolpyruvate [cytosol] -> Maltose 6-phosphate [cytosol] + Pyruvate [cytosol]

726. (S)-malate(2-) diffusion extracellular to periplasm (MAL_Ltex)
   L-malate [extracellular space] <-> L-malate [periplasm]

727. Malate transport via proton symport (2 H), periplasmatic (MALt2_2pp)
   2 H+ [periplasm] + L-malate [periplasm] -> 2 H+ [cytosol] + L-malate [cytosol]

728. D-Mannose 6-phosphate diffusion extracellular to periplasm (MAN6Ptex)
   D-Mannose 6-phosphate [extracellular space] <-> D-Mannose 6-phosphate [periplasm]

729. Mannose-6-phosphate transport via phosphate antiport, periplasmatic (MAN6Pt6_2pp)
   D-Mannose 6-phosphate [periplasm] + 2 phosphate [cytosol] -> D-Mannose 6-phosphate [cytosol] + 2 phosphate [periplasm]

730. mannotriose (beta-1,4) diffusion extracellular to periplasm (MANTRtex)
   mannotriose (beta-1,4) [extracellular space] <-> mannotriose (beta-1,4) [periplasm]

731. mannotriose transport via ABC transporter, periplasmatic (MANTRabcpp)
   ATP [cytosol] + H2O [cytosol] + mannotriose (beta-1,4) [periplasm] -> ADP [cytosol] + H+ [cytosol] + mannotriose (beta-1,4) [cytosol] + phosphate [cytosol]

732. D-Mannose diffusion extracellular to periplasm (MANtex)
   D-Mannose [extracellular space] <-> D-Mannose [periplasm]

733. mannose transport via ABC transporter, periplasmatic (MANabcpp)
   ATP [cytosol] + H2O [cytosol] + D-Mannose [periplasm] -> ADP [cytosol] + H+ [cytosol] + D-Mannose [cytosol] + phosphate [cytosol]

734. D-mannose transport via PEP:Pyr PTS, periplasmatic (MANptspp)
   D-Mannose [periplasm] + Phosphoenolpyruvate [cytosol] -> D-Mannose 6-phosphate [cytosol] + Pyruvate [cytosol]

735. Midazolam-Glucuronide diffusion extracellular to periplasm (MDZGLCtex)
   Midazolam-Glucuronide [extracellular space] <-> Midazolam-Glucuronide [periplasm]

736. Glucuronate transport in via proton symport Midazolam-glucuronide, periplasmatic (MDZGLCt2pp)
   H+ [periplasm] + Midazolam-Glucuronide [periplasm] -> H+ [cytosol] + Midazolam-Glucuronide [cytosol]

737. Midazolam Glucuronide diffusion extracellular to periplasm (MDZ_GLCtex)
   Midazolam Glucuronide [extracellular space] <-> Midazolam Glucuronide [periplasm]

738. Glucuronate transport in via proton symport Midazolam Glucuronide, periplasmatic (MDZ_GLCt2pp)
   H+ [periplasm] + Midazolam Glucuronide [periplasm] -> H+ [cytosol] + Midazolam Glucuronide [cytosol]

739. beta-glucuronidase reaction product export Midazolam, periplasmatic (MDZtepp)
   Midazolam [cytosol] -> Midazolam [periplasm]

740. Midazolam diffusion extracellular to periplasm (MDZtex)
   Midazolam [extracellular space] <-> Midazolam [periplasm]

741. Melibiose diffusion extracellular to periplasm (MELIBtex)
   Melibiose [extracellular space] <-> Melibiose [periplasm]

742. Melibiose transport in via symport, reversible, periplasmatic (MELIBt2rpp)
   H+ [periplasm] + Melibiose [periplasm] <-> H+ [cytosol] + Melibiose [cytosol]

743. methanol diffusion extracellular to periplasm (MEOHtex)
   methanol [extracellular space] <-> methanol [periplasm]

744. Methanol Diffusion, periplasmatic (MEOHt2pp)
   methanol [periplasm] <-> methanol [cytosol]

745. L-methionyl-L-alanine diffusion extracellular to periplasm (METALAtex)
   L-methionyl-L-alanine [extracellular space] <-> L-methionyl-L-alanine [periplasm]

746. L-methionyl-L-alanine transport via ABC system, periplasmatic (METALAabcpp)
   ATP [cytosol] + H2O [cytosol] + L-methionyl-L-alanine [periplasm] -> ADP [cytosol] + H+ [cytosol] + L-methionyl-L-alanine [cytosol] + phosphate [cytosol]

747. L-methionine-R-sulfoxide diffusion extracellular to periplasm (METSOX_R_Ltex)
   L-methionine-R-sulfoxide [extracellular space] <-> L-methionine-R-sulfoxide [periplasm]

748. L-methionine R-oxide transport via ABC system, periplasmatic (METSOX2abcpp)
   ATP [cytosol] + H2O [cytosol] + L-methionine-R-sulfoxide [periplasm] -> ADP [cytosol] + H+ [cytosol] + L-methionine-R-sulfoxide [cytosol] + phosphate [cytosol]

749. L-Methionine Sulfoxide diffusion extracellular to periplasm (METSOX_S_Ltex)
   L-Methionine Sulfoxide [extracellular space] <-> L-Methionine Sulfoxide [periplasm]

750. L-methionine S-oxide transport via ABC system, periplasmatic (METSOX1abcpp)
   ATP [cytosol] + H2O [cytosol] + L-Methionine Sulfoxide [periplasm] -> ADP [cytosol] + H+ [cytosol] + L-Methionine Sulfoxide [cytosol] + phosphate [cytosol]

751. D-Methionine diffusion extracellular to periplasm (MET_Dtex)
   D-Methionine [extracellular space] <-> D-Methionine [periplasm]

752. D-methionine transport via ABC system, periplasmatic (METDabcpp)
   ATP [cytosol] + H2O [cytosol] + D-Methionine [periplasm] -> ADP [cytosol] + H+ [cytosol] + D-Methionine [cytosol] + phosphate [cytosol]

753. L-methionine diffusion extracellular to periplasm (MET_Ltex)
   L-methionine [extracellular space] <-> L-methionine [periplasm]

754. L-methionine transport via ABC system, periplasmatic (METabcpp)
   ATP [cytosol] + H2O [cytosol] + L-methionine [periplasm] -> ADP [cytosol] + H+ [cytosol] + L-methionine [cytosol] + phosphate [cytosol]

755. magnesium diffusion extracellular to periplasm (MG2tex)
   magnesium [extracellular space] <-> magnesium [periplasm]

756. magnesium transport via ABC system, periplasmatic (MG2abcpp)
   ATP [cytosol] + H2O [cytosol] + magnesium [periplasm] -> ADP [cytosol] + H+ [cytosol] + magnesium [cytosol] + phosphate [cytosol]

757. magnesium transport in/out via permease (no H+), periplasmatic (MGt5pp)
   magnesium [cytosol] <-> magnesium [periplasm]

758. Misonidazole Glucuronide diffusion extracellular to periplasm (MISO_GLCtex)
   Misonidazole Glucuronide [extracellular space] <-> Misonidazole Glucuronide [periplasm]

759. Glucuronate transport in via proton symport Misonidazole Glucuronide, periplasmatic (MISO_GLCt2pp)
   H+ [periplasm] + Misonidazole Glucuronide [periplasm] -> H+ [cytosol] + Misonidazole Glucuronide [cytosol]

760. beta-glucuronidase reaction product export Misonidazole, periplasmatic (MISOtepp)
   Misonidazole [cytosol] -> Misonidazole [periplasm]

761. Misonidazole diffusion extracellular to periplasm (MISOtex)
   Misonidazole [extracellular space] <-> Misonidazole [periplasm]